Organism: Mus musculus
Category: Metabolite Pathway / Metabolic
Propagated by homology from PW016916

Description
A triglyceride (TG, triacylglycerol, TAG, or triacylglyceride) is an ester derived from glycerol and three fatty acids. Triglycerides are the main constituents of body fat in humans and other animals, as well as vegetable fat. They are also present in the blood to enable the bidirectional transference of adipose fat and blood glucose from the liver, and are a major component of human skin oils. (Wikipedia) De novo biosynthesis of triglycerides is also known as the phosphatidic acid pathway, and it is mainly associated with the liver and adipose tissue. All membrane-localized enzymes are coloured dark green in the image. First, dihydroxyacetone phosphate (or glycerone phosphate) from glycolysis is used by the cytosolic enzyme glycerol-3-phosphate dehydrogenase [NAD(+)] to synthesize sn-glycerol 3-phosphate. Second, the mitochondrial outer membrane enzyme glycerol-3-phosphate acyltransferase esterifies an acyl-group to the sn-1 position of sn-glycerol 3-phosphate to form 1-acyl-sn-glycerol 3-phosphate (lysophosphatidic acid or LPA). The next three steps are localized to the endoplasmic reticulum membrane. The enzyme 1-acyl-sn-glycerol-3-phosphate acyltransferase converts LPA into phosphatidic acid (1,2-diacyl-sn-glycerol 3-phosphate) by esterifying an acyl-group to the sn-2 position of the glycerol backbone. Next, magnesium-dependent phosphatidate phosphatase catalyzes the conversion of phosphatidic acid into diacylglycerol. Last, the enzyme diacylglycerol O-acyltransferase synthesizes triacylglycerol from diacylglycerol and a fatty acyl-CoA.

Proteins
Glycerol-3-phosphate dehydrogenase [NAD(+)], cytoplasmic (Gpd1, P13707)

Metabolites
cis-Vaccenoyl-CoA; Coenzyme A; DG(18:0/14:0/0:0); Dihydroxyacetone phosphate; Glycerol 3-phosphate; Hydrogen Ion; LysoPA(18:0/0:0); NAD; NADH; PA(18:0/14:0); Phosphate; Stearoyl-CoA; Tetradecanoyl-CoA ; TG(18:0/14:0/18:1(11Z))[iso6]; Water

Reactions among these elements
1. Dihydroxyacetone phosphate + NADH => Glycerol 3-phosphate + NAD; catalyst: Glycerol-3-phosphate dehydrogenase [NAD(+)], cytoplasmic (Gpd1)
2. Stearoyl-CoA + Glycerol 3-phosphate => Coenzyme A + LysoPA(18:0/0:0); catalyst: Glycerol-3-phosphate acyltransferase (Gpam), glycerol-3-phosphate acyltransferase
3. LysoPA(18:0/0:0) + Tetradecanoyl-CoA  => Coenzyme A + PA(18:0/14:0); catalyst: 1-Acyl-sn-glycerol-3-phosphate acyltransferase
4. PA(18:0/14:0) + Water => DG(18:0/14:0/0:0) + Phosphate; catalyst: Phosphatidate phosphatase
5. DG(18:0/14:0/0:0) + cis-Vaccenoyl-CoA => TG(18:0/14:0/18:1(11Z))[iso6] + Coenzyme A; catalyst: Diacylglycerol O-acyltransferase

References
PMID 3027100, PMID 3755721, PMID 3015943, PMID 1721057, PMID 16682971, PMID 16141072, PMID 9299423, PMID 14656967, PMID 15367102, PMID 11792863, PMID 11138012, PMID 9789033

Pathway: De Novo Triacylglycerol Biosynthesis TG(18:0/14:0/18:1(11Z)) (SMP0131785, PW133453)